455432.5 (emmamglass/ProbioticsAndWomensHealth): Arachidonic acid metabolism
Organism: Nocardia terpenica
7 reactions and 4 genes.
The model file names no subsystems; reactions are grouped by the subsystem or pathway that their identifiers have in BiGG, VMH, KEGG or MetaCyc, so a group may be only a fragment of its pathway.
Gene identifiers with a prefix, such as ntp:CRH09_02405, appear to be sequence matches in KEGG and can belong to other species.

reaction | equation | compartment | EC | gene rule | PMID
Glutathione: 15-HPETE oxidoreductase | 15(S)-HPETE + 2 GSH → 15(S)-HETE + H2O + Oxidized glutathione | cytosol | 1.11.1.9 | ntp:CRH09_02405 | -
Glutathione: 5-HPETE oxidoreductase | 5(S)-HPETE + 2 GSH → 5-HETE + H2O + Oxidized glutathione | cytosol | 1.11.1.9 | ntp:CRH09_02405 | -
(5Z,13E)-(15S)-9alpha,11alpha,15-trihydroxyprosta-5,13- | Dinoprostone + NADPH + H+ ⇌ PGF2a + NADP | cytosol | 1.1.1.184, 1.1.1.189 | scu:SCE1572_17400 or hoh:Hoch_4302 | -
5,6-EET hydrolase | 5,6-DHET → 5,6-EET + H2O | cytosol | 3.3.2.10 | tbh:Tbon_07320 | -
11,12-EET hydrolase | 11,12-DHET → 11,12-EET + H2O | cytosol | 3.3.2.10 | tbh:Tbon_07320 | -
8,9-EET hydrolase | 8,9-DHET → 8,9-EET + H2O | cytosol | 3.3.2.10 | tbh:Tbon_07320 | -
14,15-EET hydrolase | 14,15-DHET → 14,15-EET + H2O | cytosol | 3.3.2.10 | tbh:Tbon_07320 | -